Transport, extracellular in an organism or community that the file does not name
Subsystem of P3_A10 (Mvgnu/glyclact), a genome-scale metabolic model of an organism or community that the file does not name. It holds 50 reactions and 49 genes.
The model file names no subsystems; reactions are grouped by the subsystem or pathway that their identifiers have in BiGG, VMH, KEGG or MetaCyc, so a group may be only a fragment of its pathway.

1. L arabinitol transport via passive diffusion (ABTt)
   L Arabinitol [extracellular space] ⇌ L Arabinitol [cytosol]
   MetaNetX MNXR95190

2. 4 aminobutyrate reversible transport in via proton symport (ABUTt2r)
   4-Aminobutanoate [extracellular space] + H+ [extracellular space] → 4-Aminobutanoate [cytosol] + H+ [cytosol]
   Genes: HBJIPAMK_01848
   Rhea 28915, 28916; MetaNetX MNXR94994

3. Acetaldehyde reversible transport (ACALDt)
   Acetaldehyde [extracellular space] ⇌ Acetaldehyde [cytosol]
   Genes: none (spontaneous)
   MetaNetX MNXR95212

4. N-acetyl-D-mannosamine transport via PTS (ACMANApts)
   N-Acetyl-D-mannosamine [extracellular space] + Phosphoenolpyruvate [cytosol] → N-Acetyl-D-mannosamine 6-phosphate [cytosol] + Pyruvate [cytosol]
   Genes: HBJIPAMK_01329 or (HBJIPAMK_00768 and HBJIPAMK_00769)
   MetaNetX MNXR95275

5. N-acetylneuraminate proton symport (ACNAMt2)
   N-Acetylneuraminate [extracellular space] + H+ [extracellular space] → N-Acetylneuraminate [cytosol] + H+ [cytosol]
   Genes: HBJIPAMK_04177
   Rhea 28987, 28988; MetaNetX MNXR95291

6. L alanine reversible transport via proton symport (ALAt2r)
   L-Alanine [extracellular space] + H+ [extracellular space] → L-Alanine [cytosol] + H+ [cytosol]
   Genes: HBJIPAMK_02285
   Rhea 29443, 29444; MetaNetX MNXR95704

7. L arganine reversible transport via proton symport (ARGt2r)
   L-Arginine [extracellular space] + H+ [extracellular space] → L-Arginine [cytosol] + H+ [cytosol]
   Genes: HBJIPAMK_04736
   MetaNetX MNXR95953

8. ARGtiDF (ARGt5r)
   L-Arginine [extracellular space] ⇌ L-Arginine [cytosol]
   Genes: HBJIPAMK_04736 or HBJIPAMK_05394
   Rhea 32143, 32144; MetaNetX MNXR95951

9. D-aspartate transport, extracellular (ASPDTDe)
   D-Aspartate [cytosol] ⇌ D-Aspartate [extracellular space]
   MetaNetX MNXR96081

10. Biotin uptake (BTNt2i)
   Biotin [extracellular space] + H+ [extracellular space] → Biotin [cytosol] + H+ [cytosol]
   Genes: HBJIPAMK_01018
   MetaNetX MNXR96334

11. CO transporter via diffusion (COt)
   Carbon monoxide [cytosol] ⇌ Carbon monoxide [extracellular space]
   MetaNetX MNXR96863

12. L cysteine reversible transport via proton symport (CYSt2r)
   L-Cysteine [extracellular space] + H+ [extracellular space] → L-Cysteine [cytosol] + H+ [cytosol]
   Genes: HBJIPAMK_02546
   MetaNetX MNXR97027

13. Deoxycytidine transport in via proton symport (DCYTt2)
   Deoxycytidine [extracellular space] + H+ [extracellular space] → Deoxycytidine [cytosol] + H+ [cytosol]
   Genes: HBJIPAMK_00110
   Rhea 29975, 29976; MetaNetX MNXR97209

14. Deoxyribose transport via ABC system (DRIBabc)
   ATP [cytosol] + Deoxyribose [extracellular space] + H2O [cytosol] → ADP [cytosol] + Deoxyribose [cytosol] + H+ [cytosol] + Phosphate [cytosol]
   Genes: HBJIPAMK_00079 and HBJIPAMK_00080 and HBJIPAMK_00081 and HBJIPAMK_00082
   MetaNetX MNXR97782

15. Iron  II  transport (FE2t)
   Fe2+ [extracellular space] → Fe2+ [cytosol]
   Genes: HBJIPAMK_02019 or HBJIPAMK_02825 or HBJIPAMK_04528
   Rhea 28486, 28487; MetaNetX MNXR99505

16. Fructose transport via PEP:Pyr PTS (f6p generating) (FRUpts2)
   D-Fructose [extracellular space] + Phosphoenolpyruvate [cytosol] → D-Fructose 6-phosphate [cytosol] + Pyruvate [cytosol]
   Genes: HBJIPAMK_01346
   MetaNetX MNXR99662

17. Fumarate transport via proton symport (2 H) (FUMt2_2)
   Fumarate [extracellular space] + 2 H+ [extracellular space] → Fumarate [cytosol] + 2 H+ [cytosol]
   Genes: HBJIPAMK_02192
   Rhea 29331, 29332; MetaNetX MNXR99711

18. D-glucose transport in via proton symport (GLCt2)
   D-Glucose [extracellular space] + H+ [extracellular space] → D-Glucose [cytosol] + H+ [cytosol]
   Genes: HBJIPAMK_00670
   MetaNetX MNXR100238

19. Glyceraldehyde facilitated diffusion (GLYALDt)
   D-Glyceraldehyde [extracellular space] ⇌ D-Glyceraldehyde [cytosol]
   Genes: HBJIPAMK_04106
   MetaNetX MNXR100311

20. Glycerol transport via channel (GLYCt)
   Glycerol [cytosol] ⇌ Glycerol [extracellular space]
   Genes: HBJIPAMK_04106
   Rhea 29675, 29676; MetaNetX MNXR100343

21. Glycine reversible transport via proton symport (GLYt2r)
   Glycine [extracellular space] + H+ [extracellular space] → Glycine [cytosol] + H+ [cytosol]
   Genes: HBJIPAMK_03791 or HBJIPAMK_04181
   Rhea 28899, 28900; MetaNetX MNXR100368

22. Glycine transport via sodium symport (GLYt4)
   Glycine [extracellular space] + Sodium [extracellular space] → Glycine [cytosol] + Sodium [cytosol]
   Genes: HBJIPAMK_05438
   MetaNetX MNXR100351

23. Guanine transport (GUAt)
   Guanine [extracellular space] ⇌ Guanine [cytosol]
   Genes: HBJIPAMK_05027
   MetaNetX MNXR100465

24. Guanine reversible transport via proton symport (GUAt2r)
   Guanine [extracellular space] + H+ [extracellular space] → Guanine [cytosol] + H+ [cytosol]
   Genes: HBJIPAMK_03315 or HBJIPAMK_05751
   MetaNetX MNXR100466

25. H2O transport via diffusion (H2Ot)
   H2O [extracellular space] ⇌ H2O [cytosol]
   Genes: none (spontaneous)
   Rhea 29667, 29668; MetaNetX MNXR98641

26. Hypoxanthine reversible transport via proton symport (HXANt2r)
   H+ [extracellular space] + Hypoxanthine [extracellular space] → H+ [cytosol] + Hypoxanthine [cytosol]
   Genes: HBJIPAMK_03315 or HBJIPAMK_05751
   MetaNetX MNXR100748

27. Potassium reversible transport  via proton symport (Kt2r)
   H+ [extracellular space] + Potassium [extracellular space] → H+ [cytosol] + Potassium [cytosol]
   Genes: HBJIPAMK_03008 or HBJIPAMK_03893 or HBJIPAMK_04054 or (HBJIPAMK_03008 and HBJIPAMK_03893)
   Rhea 28490, 28491; MetaNetX MNXR100951

28. L lysine reversible transport via proton symport (LYSt2r)
   H+ [extracellular space] + L-Lysine [extracellular space] → H+ [cytosol] + L-Lysine [cytosol]
   Genes: HBJIPAMK_02261
   Rhea 28911, 28912; MetaNetX MNXR101266

29. LYStiDF (LYSt5r)
   L-Lysine [extracellular space] ⇌ L-Lysine [cytosol]
   Genes: HBJIPAMK_04736
   MetaNetX MNXR101269

30. Maltotetraose transport via ABC system (MALTTTRabc), EC 3.6.3
   ATP [cytosol] + H2O [cytosol] + Maltotetraose [extracellular space] → ADP [cytosol] + H+ [cytosol] + Maltotetraose [cytosol] + Phosphate [cytosol]
   Genes: HBJIPAMK_00296 and HBJIPAMK_05032
   MetaNetX MNXR101360

31. Maltose transport in via proton symport (MALTt2)
   H+ [extracellular space] + Maltose [extracellular space] → H+ [cytosol] + Maltose [cytosol]
   Genes: HBJIPAMK_04177
   MetaNetX MNXR101365

32. Malate transport via proton symport (2 H) (MALt2_2)
   2 H+ [extracellular space] + L-Malate [extracellular space] → 2 H+ [cytosol] + L-Malate [cytosol]
   Genes: HBJIPAMK_02192
   Rhea 29339, 29340; MetaNetX MNXR101370

33. D mannose transport in via proton symport (MANt2)
   H+ [extracellular space] + D-Mannose [extracellular space] → H+ [cytosol] + D-Mannose [cytosol]
   Genes: HBJIPAMK_00670 or HBJIPAMK_04177
   MetaNetX MNXR101403

34. Nicotinic acid transport (NACt)
   Nicotinate [extracellular space] ⇌ Nicotinate [cytosol]
   MetaNetX MNXR101808

35. Sodium proton antiporter  HNA is 11 (NAt3_1)
   H+ [extracellular space] + Sodium [cytosol] → H+ [cytosol] + Sodium [extracellular space]
   Genes: HBJIPAMK_01283 or HBJIPAMK_05417 or HBJIPAMK_06018 or HBJIPAMK_06019 or HBJIPAMK_06108 or HBJIPAMK_06109 or HBJIPAMK_06110 or HBJIPAMK_06111
   Rhea 29419, 29420; MetaNetX MNXR101803

36. Nicotinamide acid uptake (NCAMUP)
   Nicotinamide [extracellular space] ⇌ Nicotinamide [cytosol]
   MetaNetX MNXR101918

37. Ammonia reversible transport (NH4t)
   Ammonium [extracellular space] ⇌ Ammonium [cytosol]
   Genes: HBJIPAMK_00184 or HBJIPAMK_05589
   Rhea 28747, 28748; MetaNetX MNXR101950

38. Nmntp (NMNTP)
   H+ [extracellular space] + NMN [extracellular space] → H+ [cytosol] + NMN [cytosol]
   MetaNetX MNXR101973

39. Ornithine transport via diffusion (ORNt)
   Ornithine [extracellular space] ⇌ Ornithine [cytosol]
   Genes: HBJIPAMK_04736
   MetaNetX MNXR102223

40. Phenylacetaldehyde transport  extracellular (PACALDt)
   Phenylacetaldehyde [cytosol] ⇌ Phenylacetaldehyde [extracellular space]
   MetaNetX MNXR102312

41. Heme transport (PHEMEt)
   Protoheme [extracellular space] ⇌ Protoheme [cytosol]
   Genes: HBJIPAMK_00067 or HBJIPAMK_05681
   MetaNetX MNXR102625

42. Phosphate reversible transport via symport (PIt2r)
   H+ [extracellular space] + Phosphate [extracellular space] → H+ [cytosol] + Phosphate [cytosol]
   Genes: HBJIPAMK_03280
   Rhea 29939, 29940; MetaNetX MNXR102872

43. L proline reversible transport via proton symport (PROt2r)
   H+ [extracellular space] + L-Proline [extracellular space] → H+ [cytosol] + L-Proline [cytosol]
   Genes: HBJIPAMK_00757
   Rhea 28963, 28964; MetaNetX MNXR103211

44. Spermidine transport in via proton antiport (SPMDt3i)
   H+ [extracellular space] + Spermidine [cytosol] → H+ [cytosol] + Spermidine [extracellular space]
   Genes: HBJIPAMK_03632
   Rhea 28735, 28736; MetaNetX MNXR104497

45. Succinate transport via proton symport (SUCCt2r)
   H+ [extracellular space] + Succinate [extracellular space] → H+ [cytosol] + Succinate [cytosol]
   Genes: HBJIPAMK_02192
   MetaNetX MNXR104622

46. Sucrose transport in via proton symport (SUCRt2)
   H+ [extracellular space] + Sucrose [extracellular space] → H+ [cytosol] + Sucrose [cytosol]
   Genes: HBJIPAMK_04177
   MetaNetX MNXR104640

47. Thymine reversible transport via facilated diffusion (THYMt)
   Thymine [extracellular space] ⇌ Thymine [cytosol]
   Genes: HBJIPAMK_05027
   MetaNetX MNXR104853

48. Uracil transport via facilated diffusion (URAt)
   Uracil [extracellular space] ⇌ Uracil [cytosol]
   Genes: HBJIPAMK_05027
   Rhea 27318, 27319; MetaNetX MNXR105147

49. Uridine transport in via proton symport (URIt2)
   H+ [extracellular space] + Uridine [extracellular space] → H+ [cytosol] + Uridine [cytosol]
   Genes: HBJIPAMK_00110
   Rhea 29951, 29952; MetaNetX MNXR105166

50. D xylose reversible transport (XYLt)
   D-Xylose [extracellular space] ⇌ D-Xylose [cytosol]
   MetaNetX MNXR105270